# Pancreatic lipase-related protein 2 (gene PNLIPRP2, UniProt P54317, HMDBP00245, locus 10q25.3); also called PL-RP2, Galactolipase (part 14 of 28)

Organism: Homo sapiens

## Associated metabolites
TG(16:1(9Z)/22:6(4Z,7Z,10Z,13Z,16Z,19Z)/20:3n6); TG(16:1(9Z)/22:6(4Z,7Z,10Z,13Z,16Z,19Z)/20:4(5Z,8Z,11Z,14Z)); TG(16:1(9Z)/22:6(4Z,7Z,10Z,13Z,16Z,19Z)/22:2(13Z,16Z)); TG(16:1(9Z)/22:6(4Z,7Z,10Z,13Z,16Z,19Z)/22:4(7Z,10Z,13Z,16Z)); TG(16:1(9Z)/22:6(4Z,7Z,10Z,13Z,16Z,19Z)/22:5(4Z,7Z,10Z,13Z,16Z)); TG(16:1(9Z)/22:6(4Z,7Z,10Z,13Z,16Z,19Z)/18:3(9Z,12Z,15Z)); TG(16:1(9Z)/22:6(4Z,7Z,10Z,13Z,16Z,19Z)/18:4(6Z,9Z,12Z,15Z)); TG(16:1(9Z)/22:6(4Z,7Z,10Z,13Z,16Z,19Z)/20:4(8Z,11Z,14Z,17Z)); TG(16:1(9Z)/22:6(4Z,7Z,10Z,13Z,16Z,19Z)/20:5(5Z,8Z,11Z,14Z,17Z)); TG(16:1(9Z)/22:6(4Z,7Z,10Z,13Z,16Z,19Z)/22:5(7Z,10Z,13Z,16Z,19Z)); TG(16:1(9Z)/22:6(4Z,7Z,10Z,13Z,16Z,19Z)/22:6(4Z,7Z,10Z,13Z,16Z,19Z)); TG(16:1(9Z)/22:6(4Z,7Z,10Z,13Z,16Z,19Z)/O-18:0); TG(16:1(9Z)/O-18:0/16:1(9Z)); TG(16:1(9Z)/O-18:0/18:1(11Z)); TG(16:1(9Z)/O-18:0/18:1(9Z)); TG(16:1(9Z)/O-18:0/20:1(11Z)); TG(16:1(9Z)/O-18:0/20:3(5Z,8Z,11Z)); TG(16:1(9Z)/O-18:0/22:1(13Z)); TG(16:1(9Z)/O-18:0/24:1(15Z)); TG(16:1(9Z)/O-18:0/18:2(9Z,12Z)); TG(16:1(9Z)/O-18:0/18:3(6Z,9Z,12Z)); TG(16:1(9Z)/O-18:0/20:2n6); TG(16:1(9Z)/O-18:0/20:3n6); TG(16:1(9Z)/O-18:0/20:4(5Z,8Z,11Z,14Z)); TG(16:1(9Z)/O-18:0/22:2(13Z,16Z)); TG(16:1(9Z)/O-18:0/22:4(7Z,10Z,13Z,16Z)); TG(16:1(9Z)/O-18:0/22:5(4Z,7Z,10Z,13Z,16Z)); TG(16:1(9Z)/O-18:0/18:3(9Z,12Z,15Z)); TG(16:1(9Z)/O-18:0/18:4(6Z,9Z,12Z,15Z)); TG(16:1(9Z)/O-18:0/20:4(8Z,11Z,14Z,17Z)); TG(16:1(9Z)/O-18:0/20:5(5Z,8Z,11Z,14Z,17Z)); TG(16:1(9Z)/O-18:0/22:5(7Z,10Z,13Z,16Z,19Z)); TG(16:1(9Z)/O-18:0/22:6(4Z,7Z,10Z,13Z,16Z,19Z)); TG(18:1(11Z)/14:0/20:1(11Z)); TG(18:1(11Z)/14:0/20:3(5Z,8Z,11Z)); TG(18:1(11Z)/14:0/22:1(13Z)); TG(18:1(11Z)/14:0/24:1(15Z)); TG(18:1(11Z)/14:0/18:3(6Z,9Z,12Z)); TG(18:1(11Z)/14:0/20:2n6); TG(18:1(11Z)/14:0/20:3n6); TG(18:1(11Z)/14:0/20:4(5Z,8Z,11Z,14Z)); TG(18:1(11Z)/14:0/22:2(13Z,16Z)); TG(18:1(11Z)/14:0/22:4(7Z,10Z,13Z,16Z)); TG(18:1(11Z)/14:0/22:5(4Z,7Z,10Z,13Z,16Z)); TG(18:1(11Z)/14:0/18:3(9Z,12Z,15Z)); TG(18:1(11Z)/14:0/18:4(6Z,9Z,12Z,15Z)); TG(18:1(11Z)/14:0/20:4(8Z,11Z,14Z,17Z)); TG(18:1(11Z)/14:0/20:5(5Z,8Z,11Z,14Z,17Z)); TG(18:1(11Z)/14:0/22:5(7Z,10Z,13Z,16Z,19Z)); TG(18:1(11Z)/14:0/22:6(4Z,7Z,10Z,13Z,16Z,19Z)); TG(18:1(11Z)/14:0/O-18:0); TG(18:1(11Z)/15:0/18:1(11Z)); TG(18:1(11Z)/15:0/18:1(9Z)); TG(18:1(11Z)/15:0/20:1(11Z)); TG(18:1(11Z)/15:0/20:3(5Z,8Z,11Z)); TG(18:1(11Z)/15:0/22:1(13Z)); TG(18:1(11Z)/15:0/24:1(15Z)); TG(18:1(11Z)/15:0/18:2(9Z,12Z)); TG(18:1(11Z)/15:0/18:3(6Z,9Z,12Z)); TG(18:1(11Z)/15:0/20:2n6); TG(18:1(11Z)/15:0/20:3n6); TG(18:1(11Z)/15:0/20:4(5Z,8Z,11Z,14Z)); TG(18:1(11Z)/15:0/22:2(13Z,16Z)); TG(18:1(11Z)/15:0/22:4(7Z,10Z,13Z,16Z)); TG(18:1(11Z)/15:0/22:5(4Z,7Z,10Z,13Z,16Z)); TG(18:1(11Z)/15:0/18:3(9Z,12Z,15Z)); TG(18:1(11Z)/15:0/18:4(6Z,9Z,12Z,15Z)); TG(18:1(11Z)/15:0/20:4(8Z,11Z,14Z,17Z)); TG(18:1(11Z)/15:0/20:5(5Z,8Z,11Z,14Z,17Z)); TG(18:1(11Z)/15:0/22:5(7Z,10Z,13Z,16Z,19Z)); TG(18:1(11Z)/15:0/22:6(4Z,7Z,10Z,13Z,16Z,19Z)); TG(18:1(11Z)/15:0/O-18:0); TG(18:1(11Z)/16:0/20:1(11Z)); TG(18:1(11Z)/16:0/20:3(5Z,8Z,11Z)); TG(18:1(11Z)/16:0/22:1(13Z)); TG(18:1(11Z)/16:0/24:1(15Z)); TG(18:1(11Z)/16:0/18:3(6Z,9Z,12Z)); TG(18:1(11Z)/16:0/20:2n6); TG(18:1(11Z)/16:0/20:3n6); TG(18:1(11Z)/16:0/22:2(13Z,16Z)); TG(18:1(11Z)/16:0/22:4(7Z,10Z,13Z,16Z)); TG(18:1(11Z)/16:0/22:5(4Z,7Z,10Z,13Z,16Z)); TG(18:1(11Z)/16:0/18:4(6Z,9Z,12Z,15Z)); TG(18:1(11Z)/16:0/20:4(8Z,11Z,14Z,17Z)); TG(18:1(11Z)/16:0/20:5(5Z,8Z,11Z,14Z,17Z)); TG(18:1(11Z)/16:0/22:5(7Z,10Z,13Z,16Z,19Z)); TG(18:1(11Z)/16:0/22:6(4Z,7Z,10Z,13Z,16Z,19Z)); TG(18:1(11Z)/16:0/O-18:0); TG(18:1(11Z)/18:0/20:1(11Z)); TG(18:1(11Z)/18:0/20:3(5Z,8Z,11Z)); TG(18:1(11Z)/18:0/22:1(13Z)); TG(18:1(11Z)/18:0/24:1(15Z)); TG(18:1(11Z)/18:0/18:3(6Z,9Z,12Z)); TG(18:1(11Z)/18:0/20:2n6); TG(18:1(11Z)/18:0/20:3n6); TG(18:1(11Z)/18:0/20:4(5Z,8Z,11Z,14Z)); TG(18:1(11Z)/18:0/22:2(13Z,16Z)); TG(18:1(11Z)/18:0/22:4(7Z,10Z,13Z,16Z)); TG(18:1(11Z)/18:0/22:5(4Z,7Z,10Z,13Z,16Z)); TG(18:1(11Z)/18:0/18:3(9Z,12Z,15Z)); TG(18:1(11Z)/18:0/18:4(6Z,9Z,12Z,15Z)); TG(18:1(11Z)/18:0/20:4(8Z,11Z,14Z,17Z)); TG(18:1(11Z)/18:0/20:5(5Z,8Z,11Z,14Z,17Z)); TG(18:1(11Z)/18:0/22:5(7Z,10Z,13Z,16Z,19Z)); TG(18:1(11Z)/18:0/22:6(4Z,7Z,10Z,13Z,16Z,19Z)); TG(18:1(11Z)/18:0/O-18:0); TG(18:1(11Z)/20:0/18:1(11Z)); TG(18:1(11Z)/20:0/18:1(9Z)); TG(18:1(11Z)/20:0/20:1(11Z)); TG(18:1(11Z)/20:0/20:3(5Z,8Z,11Z)); TG(18:1(11Z)/20:0/22:1(13Z)); TG(18:1(11Z)/20:0/24:1(15Z)); TG(18:1(11Z)/20:0/18:2(9Z,12Z)); TG(18:1(11Z)/20:0/18:3(6Z,9Z,12Z)); TG(18:1(11Z)/20:0/20:2n6); TG(18:1(11Z)/20:0/20:3n6); TG(18:1(11Z)/20:0/20:4(5Z,8Z,11Z,14Z)); TG(18:1(11Z)/20:0/22:2(13Z,16Z)); TG(18:1(11Z)/20:0/22:4(7Z,10Z,13Z,16Z)); TG(18:1(11Z)/20:0/22:5(4Z,7Z,10Z,13Z,16Z)); TG(18:1(11Z)/20:0/18:3(9Z,12Z,15Z)); TG(18:1(11Z)/20:0/18:4(6Z,9Z,12Z,15Z)); TG(18:1(11Z)/20:0/20:4(8Z,11Z,14Z,17Z)); TG(18:1(11Z)/20:0/20:5(5Z,8Z,11Z,14Z,17Z)); TG(18:1(11Z)/20:0/22:5(7Z,10Z,13Z,16Z,19Z)); TG(18:1(11Z)/20:0/22:6(4Z,7Z,10Z,13Z,16Z,19Z)); TG(18:1(11Z)/20:0/O-18:0); TG(18:1(11Z)/22:0/18:1(11Z)); TG(18:1(11Z)/22:0/18:1(9Z)); TG(18:1(11Z)/22:0/20:1(11Z)); TG(18:1(11Z)/22:0/20:3(5Z,8Z,11Z)); TG(18:1(11Z)/22:0/22:1(13Z)); TG(18:1(11Z)/22:0/24:1(15Z)); TG(18:1(11Z)/22:0/18:2(9Z,12Z)); TG(18:1(11Z)/22:0/18:3(6Z,9Z,12Z)); TG(18:1(11Z)/22:0/20:2n6); TG(18:1(11Z)/22:0/20:3n6); TG(18:1(11Z)/22:0/20:4(5Z,8Z,11Z,14Z)); TG(18:1(11Z)/22:0/22:2(13Z,16Z)); TG(18:1(11Z)/22:0/22:4(7Z,10Z,13Z,16Z)); TG(18:1(11Z)/22:0/22:5(4Z,7Z,10Z,13Z,16Z)); TG(18:1(11Z)/22:0/18:3(9Z,12Z,15Z)); TG(18:1(11Z)/22:0/18:4(6Z,9Z,12Z,15Z)); TG(18:1(11Z)/22:0/20:4(8Z,11Z,14Z,17Z)); TG(18:1(11Z)/22:0/20:5(5Z,8Z,11Z,14Z,17Z)); TG(18:1(11Z)/22:0/22:5(7Z,10Z,13Z,16Z,19Z)); TG(18:1(11Z)/22:0/22:6(4Z,7Z,10Z,13Z,16Z,19Z)); TG(18:1(11Z)/22:0/O-18:0); TG(18:1(11Z)/24:0/18:1(11Z)); TG(18:1(11Z)/24:0/18:1(9Z)); TG(18:1(11Z)/24:0/20:1(11Z)); TG(18:1(11Z)/24:0/20:3(5Z,8Z,11Z)); TG(18:1(11Z)/24:0/22:1(13Z)); TG(18:1(11Z)/24:0/24:1(15Z)); TG(18:1(11Z)/24:0/18:2(9Z,12Z)); TG(18:1(11Z)/24:0/18:3(6Z,9Z,12Z)); TG(18:1(11Z)/24:0/20:2n6); TG(18:1(11Z)/24:0/20:3n6); TG(18:1(11Z)/24:0/20:4(5Z,8Z,11Z,14Z)); TG(18:1(11Z)/24:0/22:2(13Z,16Z)); TG(18:1(11Z)/24:0/22:4(7Z,10Z,13Z,16Z)); TG(18:1(11Z)/24:0/22:5(4Z,7Z,10Z,13Z,16Z)); TG(18:1(11Z)/24:0/18:3(9Z,12Z,15Z)); TG(18:1(11Z)/24:0/18:4(6Z,9Z,12Z,15Z)); TG(18:1(11Z)/24:0/20:4(8Z,11Z,14Z,17Z)); TG(18:1(11Z)/24:0/20:5(5Z,8Z,11Z,14Z,17Z)); TG(18:1(11Z)/24:0/22:5(7Z,10Z,13Z,16Z,19Z)); TG(18:1(11Z)/24:0/22:6(4Z,7Z,10Z,13Z,16Z,19Z)); TG(18:1(11Z)/24:0/O-18:0); TG(18:1(11Z)/14:1(9Z)/18:1(11Z)); TG(18:1(11Z)/14:1(9Z)/18:1(9Z)); TG(18:1(11Z)/14:1(9Z)/20:1(11Z)); TG(18:1(11Z)/14:1(9Z)/20:3(5Z,8Z,11Z)); TG(18:1(11Z)/14:1(9Z)/22:1(13Z)); TG(18:1(11Z)/14:1(9Z)/24:1(15Z)); TG(18:1(11Z)/14:1(9Z)/18:2(9Z,12Z)); TG(18:1(11Z)/14:1(9Z)/18:3(6Z,9Z,12Z)); TG(18:1(11Z)/14:1(9Z)/20:2n6); TG(18:1(11Z)/14:1(9Z)/20:3n6); TG(18:1(11Z)/14:1(9Z)/20:4(5Z,8Z,11Z,14Z)); TG(18:1(11Z)/14:1(9Z)/22:2(13Z,16Z)); TG(18:1(11Z)/14:1(9Z)/22:4(7Z,10Z,13Z,16Z)); TG(18:1(11Z)/14:1(9Z)/22:5(4Z,7Z,10Z,13Z,16Z)); TG(18:1(11Z)/14:1(9Z)/18:3(9Z,12Z,15Z)); TG(18:1(11Z)/14:1(9Z)/18:4(6Z,9Z,12Z,15Z)); TG(18:1(11Z)/14:1(9Z)/20:4(8Z,11Z,14Z,17Z)); TG(18:1(11Z)/14:1(9Z)/20:5(5Z,8Z,11Z,14Z,17Z)); TG(18:1(11Z)/14:1(9Z)/22:5(7Z,10Z,13Z,16Z,19Z)); TG(18:1(11Z)/14:1(9Z)/22:6(4Z,7Z,10Z,13Z,16Z,19Z)); TG(18:1(11Z)/14:1(9Z)/O-18:0); TG(18:1(11Z)/16:1(9Z)/20:1(11Z)); TG(18:1(11Z)/16:1(9Z)/20:3(5Z,8Z,11Z)); TG(18:1(11Z)/16:1(9Z)/22:1(13Z)); TG(18:1(11Z)/16:1(9Z)/24:1(15Z)); TG(18:1(11Z)/16:1(9Z)/18:3(6Z,9Z,12Z)); TG(18:1(11Z)/16:1(9Z)/20:2n6); TG(18:1(11Z)/16:1(9Z)/20:3n6); TG(18:1(11Z)/16:1(9Z)/20:4(5Z,8Z,11Z,14Z)); TG(18:1(11Z)/16:1(9Z)/22:2(13Z,16Z)); TG(18:1(11Z)/16:1(9Z)/22:4(7Z,10Z,13Z,16Z)); TG(18:1(11Z)/16:1(9Z)/22:5(4Z,7Z,10Z,13Z,16Z)); TG(18:1(11Z)/16:1(9Z)/18:3(9Z,12Z,15Z)); TG(18:1(11Z)/16:1(9Z)/18:4(6Z,9Z,12Z,15Z)); TG(18:1(11Z)/16:1(9Z)/20:4(8Z,11Z,14Z,17Z)); TG(18:1(11Z)/16:1(9Z)/20:5(5Z,8Z,11Z,14Z,17Z)); TG(18:1(11Z)/16:1(9Z)/22:5(7Z,10Z,13Z,16Z,19Z)); TG(18:1(11Z)/16:1(9Z)/22:6(4Z,7Z,10Z,13Z,16Z,19Z)); TG(18:1(11Z)/16:1(9Z)/O-18:0); TG(18:1(11Z)/18:1(11Z)/18:1(11Z)); TG(18:1(11Z)/18:1(11Z)/18:1(9Z)); TG(18:1(11Z)/18:1(11Z)/20:1(11Z)); TG(18:1(11Z)/18:1(11Z)/20:3(5Z,8Z,11Z)); TG(18:1(11Z)/18:1(11Z)/22:1(13Z)); TG(18:1(11Z)/18:1(11Z)/24:1(15Z)); TG(18:1(11Z)/18:1(11Z)/18:2(9Z,12Z)); TG(18:1(11Z)/18:1(11Z)/18:3(6Z,9Z,12Z)); TG(18:1(11Z)/18:1(11Z)/20:2n6); TG(18:1(11Z)/18:1(11Z)/20:3n6); TG(18:1(11Z)/18:1(11Z)/20:4(5Z,8Z,11Z,14Z)); TG(18:1(11Z)/18:1(11Z)/22:2(13Z,16Z)); TG(18:1(11Z)/18:1(11Z)/22:4(7Z,10Z,13Z,16Z)); TG(18:1(11Z)/18:1(11Z)/22:5(4Z,7Z,10Z,13Z,16Z)); TG(18:1(11Z)/18:1(11Z)/18:3(9Z,12Z,15Z)); TG(18:1(11Z)/18:1(11Z)/18:4(6Z,9Z,12Z,15Z)); TG(18:1(11Z)/18:1(11Z)/20:4(8Z,11Z,14Z,17Z)); TG(18:1(11Z)/18:1(11Z)/20:5(5Z,8Z,11Z,14Z,17Z)); TG(18:1(11Z)/18:1(11Z)/22:5(7Z,10Z,13Z,16Z,19Z)); TG(18:1(11Z)/18:1(11Z)/22:6(4Z,7Z,10Z,13Z,16Z,19Z)); TG(18:1(11Z)/18:1(11Z)/O-18:0); TG(18:1(11Z)/18:1(9Z)/18:1(11Z)); TG(18:1(11Z)/18:1(9Z)/18:1(9Z)); TG(18:1(11Z)/18:1(9Z)/20:1(11Z)); TG(18:1(11Z)/18:1(9Z)/20:3(5Z,8Z,11Z)); TG(18:1(11Z)/18:1(9Z)/22:1(13Z)); TG(18:1(11Z)/18:1(9Z)/24:1(15Z)); TG(18:1(11Z)/18:1(9Z)/18:2(9Z,12Z)); TG(18:1(11Z)/18:1(9Z)/18:3(6Z,9Z,12Z)); TG(18:1(11Z)/18:1(9Z)/20:2n6); TG(18:1(11Z)/18:1(9Z)/20:3n6); TG(18:1(11Z)/18:1(9Z)/20:4(5Z,8Z,11Z,14Z)); TG(18:1(11Z)/18:1(9Z)/22:2(13Z,16Z)); TG(18:1(11Z)/18:1(9Z)/22:4(7Z,10Z,13Z,16Z)); TG(18:1(11Z)/18:1(9Z)/22:5(4Z,7Z,10Z,13Z,16Z)); TG(18:1(11Z)/18:1(9Z)/18:3(9Z,12Z,15Z)); TG(18:1(11Z)/18:1(9Z)/18:4(6Z,9Z,12Z,15Z)); TG(18:1(11Z)/18:1(9Z)/20:4(8Z,11Z,14Z,17Z)); TG(18:1(11Z)/18:1(9Z)/20:5(5Z,8Z,11Z,14Z,17Z)); TG(18:1(11Z)/18:1(9Z)/22:5(7Z,10Z,13Z,16Z,19Z)); TG(18:1(11Z)/18:1(9Z)/22:6(4Z,7Z,10Z,13Z,16Z,19Z)); TG(18:1(11Z)/18:1(9Z)/O-18:0); TG(18:1(11Z)/20:1(11Z)/18:1(11Z)); TG(18:1(11Z)/20:1(11Z)/18:1(9Z)); TG(18:1(11Z)/20:1(11Z)/20:1(11Z)); TG(18:1(11Z)/20:1(11Z)/20:3(5Z,8Z,11Z)); TG(18:1(11Z)/20:1(11Z)/22:1(13Z)); TG(18:1(11Z)/20:1(11Z)/24:1(15Z)); TG(18:1(11Z)/20:1(11Z)/18:2(9Z,12Z)); TG(18:1(11Z)/20:1(11Z)/18:3(6Z,9Z,12Z)); TG(18:1(11Z)/20:1(11Z)/20:2n6); TG(18:1(11Z)/20:1(11Z)/20:3n6); TG(18:1(11Z)/20:1(11Z)/20:4(5Z,8Z,11Z,14Z)); TG(18:1(11Z)/20:1(11Z)/22:2(13Z,16Z)); TG(18:1(11Z)/20:1(11Z)/22:4(7Z,10Z,13Z,16Z)); TG(18:1(11Z)/20:1(11Z)/22:5(4Z,7Z,10Z,13Z,16Z)); TG(18:1(11Z)/20:1(11Z)/18:3(9Z,12Z,15Z)); TG(18:1(11Z)/20:1(11Z)/18:4(6Z,9Z,12Z,15Z)); TG(18:1(11Z)/20:1(11Z)/20:4(8Z,11Z,14Z,17Z)); TG(18:1(11Z)/20:1(11Z)/20:5(5Z,8Z,11Z,14Z,17Z)); TG(18:1(11Z)/20:1(11Z)/22:5(7Z,10Z,13Z,16Z,19Z)); TG(18:1(11Z)/20:1(11Z)/22:6(4Z,7Z,10Z,13Z,16Z,19Z)); TG(18:1(11Z)/20:1(11Z)/O-18:0); TG(18:1(11Z)/20:3(5Z,8Z,11Z)/18:1(11Z)); TG(18:1(11Z)/20:3(5Z,8Z,11Z)/18:1(9Z)); TG(18:1(11Z)/20:3(5Z,8Z,11Z)/20:1(11Z)); TG(18:1(11Z)/20:3(5Z,8Z,11Z)/20:3(5Z,8Z,11Z)); TG(18:1(11Z)/20:3(5Z,8Z,11Z)/22:1(13Z)); TG(18:1(11Z)/20:3(5Z,8Z,11Z)/24:1(15Z)); TG(18:1(11Z)/20:3(5Z,8Z,11Z)/18:2(9Z,12Z)); TG(18:1(11Z)/20:3(5Z,8Z,11Z)/18:3(6Z,9Z,12Z)); TG(18:1(11Z)/20:3(5Z,8Z,11Z)/20:2n6); TG(18:1(11Z)/20:3(5Z,8Z,11Z)/20:3n6); TG(18:1(11Z)/20:3(5Z,8Z,11Z)/20:4(5Z,8Z,11Z,14Z)); TG(18:1(11Z)/20:3(5Z,8Z,11Z)/22:2(13Z,16Z)); TG(18:1(11Z)/20:3(5Z,8Z,11Z)/22:4(7Z,10Z,13Z,16Z)); TG(18:1(11Z)/20:3(5Z,8Z,11Z)/22:5(4Z,7Z,10Z,13Z,16Z)); TG(18:1(11Z)/20:3(5Z,8Z,11Z)/18:3(9Z,12Z,15Z)); TG(18:1(11Z)/20:3(5Z,8Z,11Z)/18:4(6Z,9Z,12Z,15Z)); TG(18:1(11Z)/20:3(5Z,8Z,11Z)/20:4(8Z,11Z,14Z,17Z)); TG(18:1(11Z)/20:3(5Z,8Z,11Z)/20:5(5Z,8Z,11Z,14Z,17Z)); TG(18:1(11Z)/20:3(5Z,8Z,11Z)/22:5(7Z,10Z,13Z,16Z,19Z)); TG(18:1(11Z)/20:3(5Z,8Z,11Z)/22:6(4Z,7Z,10Z,13Z,16Z,19Z)); TG(18:1(11Z)/20:3(5Z,8Z,11Z)/O-18:0); TG(18:1(11Z)/22:1(13Z)/18:1(11Z)); TG(18:1(11Z)/22:1(13Z)/18:1(9Z)); TG(18:1(11Z)/22:1(13Z)/20:1(11Z)); TG(18:1(11Z)/22:1(13Z)/20:3(5Z,8Z,11Z)); TG(18:1(11Z)/22:1(13Z)/22:1(13Z)); TG(18:1(11Z)/22:1(13Z)/24:1(15Z)); TG(18:1(11Z)/22:1(13Z)/18:2(9Z,12Z)); TG(18:1(11Z)/22:1(13Z)/18:3(6Z,9Z,12Z)); TG(18:1(11Z)/22:1(13Z)/20:2n6); TG(18:1(11Z)/22:1(13Z)/20:3n6); TG(18:1(11Z)/22:1(13Z)/20:4(5Z,8Z,11Z,14Z)); TG(18:1(11Z)/22:1(13Z)/22:2(13Z,16Z)); TG(18:1(11Z)/22:1(13Z)/22:4(7Z,10Z,13Z,16Z)); TG(18:1(11Z)/22:1(13Z)/22:5(4Z,7Z,10Z,13Z,16Z)); TG(18:1(11Z)/22:1(13Z)/18:3(9Z,12Z,15Z)); TG(18:1(11Z)/22:1(13Z)/18:4(6Z,9Z,12Z,15Z)); TG(18:1(11Z)/22:1(13Z)/20:4(8Z,11Z,14Z,17Z)); TG(18:1(11Z)/22:1(13Z)/20:5(5Z,8Z,11Z,14Z,17Z)); TG(18:1(11Z)/22:1(13Z)/22:5(7Z,10Z,13Z,16Z,19Z)); TG(18:1(11Z)/22:1(13Z)/22:6(4Z,7Z,10Z,13Z,16Z,19Z)); TG(18:1(11Z)/22:1(13Z)/O-18:0); TG(18:1(11Z)/24:1(15Z)/18:1(11Z)); TG(18:1(11Z)/24:1(15Z)/18:1(9Z)); TG(18:1(11Z)/24:1(15Z)/20:1(11Z)); TG(18:1(11Z)/24:1(15Z)/20:3(5Z,8Z,11Z)); TG(18:1(11Z)/24:1(15Z)/22:1(13Z)); TG(18:1(11Z)/24:1(15Z)/24:1(15Z)); TG(18:1(11Z)/24:1(15Z)/18:2(9Z,12Z)); TG(18:1(11Z)/24:1(15Z)/18:3(6Z,9Z,12Z)); TG(18:1(11Z)/24:1(15Z)/20:2n6); TG(18:1(11Z)/24:1(15Z)/20:3n6); TG(18:1(11Z)/24:1(15Z)/20:4(5Z,8Z,11Z,14Z)); TG(18:1(11Z)/24:1(15Z)/22:2(13Z,16Z)); TG(18:1(11Z)/24:1(15Z)/22:4(7Z,10Z,13Z,16Z)); TG(18:1(11Z)/24:1(15Z)/22:5(4Z,7Z,10Z,13Z,16Z)); TG(18:1(11Z)/24:1(15Z)/18:3(9Z,12Z,15Z)); TG(18:1(11Z)/24:1(15Z)/18:4(6Z,9Z,12Z,15Z)); TG(18:1(11Z)/24:1(15Z)/20:4(8Z,11Z,14Z,17Z)); TG(18:1(11Z)/24:1(15Z)/20:5(5Z,8Z,11Z,14Z,17Z)); TG(18:1(11Z)/24:1(15Z)/22:5(7Z,10Z,13Z,16Z,19Z)); TG(18:1(11Z)/24:1(15Z)/22:6(4Z,7Z,10Z,13Z,16Z,19Z)); TG(18:1(11Z)/24:1(15Z)/O-18:0); TG(18:1(11Z)/18:2(9Z,12Z)/18:1(11Z)); TG(18:1(11Z)/18:2(9Z,12Z)/18:1(9Z)); TG(18:1(11Z)/18:2(9Z,12Z)/20:1(11Z)); TG(18:1(11Z)/18:2(9Z,12Z)/20:3(5Z,8Z,11Z)); TG(18:1(11Z)/18:2(9Z,12Z)/22:1(13Z)); TG(18:1(11Z)/18:2(9Z,12Z)/24:1(15Z)); TG(18:1(11Z)/18:2(9Z,12Z)/18:2(9Z,12Z)); TG(18:1(11Z)/18:2(9Z,12Z)/18:3(6Z,9Z,12Z)); TG(18:1(11Z)/18:2(9Z,12Z)/20:2n6); TG(18:1(11Z)/18:2(9Z,12Z)/20:3n6); TG(18:1(11Z)/18:2(9Z,12Z)/20:4(5Z,8Z,11Z,14Z)); TG(18:1(11Z)/18:2(9Z,12Z)/22:2(13Z,16Z)); TG(18:1(11Z)/18:2(9Z,12Z)/22:4(7Z,10Z,13Z,16Z)); TG(18:1(11Z)/18:2(9Z,12Z)/22:5(4Z,7Z,10Z,13Z,16Z)); TG(18:1(11Z)/18:2(9Z,12Z)/18:3(9Z,12Z,15Z)); TG(18:1(11Z)/18:2(9Z,12Z)/18:4(6Z,9Z,12Z,15Z)); TG(18:1(11Z)/18:2(9Z,12Z)/20:4(8Z,11Z,14Z,17Z)); TG(18:1(11Z)/18:2(9Z,12Z)/20:5(5Z,8Z,11Z,14Z,17Z)); TG(18:1(11Z)/18:2(9Z,12Z)/22:5(7Z,10Z,13Z,16Z,19Z)); TG(18:1(11Z)/18:2(9Z,12Z)/22:6(4Z,7Z,10Z,13Z,16Z,19Z)); TG(18:1(11Z)/18:2(9Z,12Z)/O-18:0); TG(18:1(11Z)/18:3(6Z,9Z,12Z)/18:1(11Z)); TG(18:1(11Z)/18:3(6Z,9Z,12Z)/18:1(9Z)); TG(18:1(11Z)/18:3(6Z,9Z,12Z)/20:1(11Z)); TG(18:1(11Z)/18:3(6Z,9Z,12Z)/20:3(5Z,8Z,11Z)); TG(18:1(11Z)/18:3(6Z,9Z,12Z)/22:1(13Z)); TG(18:1(11Z)/18:3(6Z,9Z,12Z)/24:1(15Z)); TG(18:1(11Z)/18:3(6Z,9Z,12Z)/18:2(9Z,12Z)); TG(18:1(11Z)/18:3(6Z,9Z,12Z)/18:3(6Z,9Z,12Z)); TG(18:1(11Z)/18:3(6Z,9Z,12Z)/20:2n6); TG(18:1(11Z)/18:3(6Z,9Z,12Z)/20:3n6); TG(18:1(11Z)/18:3(6Z,9Z,12Z)/20:4(5Z,8Z,11Z,14Z)); TG(18:1(11Z)/18:3(6Z,9Z,12Z)/22:2(13Z,16Z)); TG(18:1(11Z)/18:3(6Z,9Z,12Z)/22:4(7Z,10Z,13Z,16Z)); TG(18:1(11Z)/18:3(6Z,9Z,12Z)/22:5(4Z,7Z,10Z,13Z,16Z)); TG(18:1(11Z)/18:3(6Z,9Z,12Z)/18:3(9Z,12Z,15Z)); TG(18:1(11Z)/18:3(6Z,9Z,12Z)/18:4(6Z,9Z,12Z,15Z)); TG(18:1(11Z)/18:3(6Z,9Z,12Z)/20:4(8Z,11Z,14Z,17Z)); TG(18:1(11Z)/18:3(6Z,9Z,12Z)/20:5(5Z,8Z,11Z,14Z,17Z)); TG(18:1(11Z)/18:3(6Z,9Z,12Z)/22:5(7Z,10Z,13Z,16Z,19Z)); TG(18:1(11Z)/18:3(6Z,9Z,12Z)/22:6(4Z,7Z,10Z,13Z,16Z,19Z)); TG(18:1(11Z)/18:3(6Z,9Z,12Z)/O-18:0); TG(18:1(11Z)/20:2n6/18:1(11Z)); TG(18:1(11Z)/20:2n6/18:1(9Z)); TG(18:1(11Z)/20:2n6/20:1(11Z)); TG(18:1(11Z)/20:2n6/20:3(5Z,8Z,11Z)); TG(18:1(11Z)/20:2n6/22:1(13Z)); TG(18:1(11Z)/20:2n6/24:1(15Z)); TG(18:1(11Z)/20:2n6/18:2(9Z,12Z)); TG(18:1(11Z)/20:2n6/18:3(6Z,9Z,12Z)); TG(18:1(11Z)/20:2n6/20:2n6); TG(18:1(11Z)/20:2n6/20:3n6); TG(18:1(11Z)/20:2n6/20:4(5Z,8Z,11Z,14Z)); TG(18:1(11Z)/20:2n6/22:2(13Z,16Z)); TG(18:1(11Z)/20:2n6/22:4(7Z,10Z,13Z,16Z)); TG(18:1(11Z)/20:2n6/22:5(4Z,7Z,10Z,13Z,16Z)); TG(18:1(11Z)/20:2n6/18:3(9Z,12Z,15Z)); TG(18:1(11Z)/20:2n6/18:4(6Z,9Z,12Z,15Z)); TG(18:1(11Z)/20:2n6/20:4(8Z,11Z,14Z,17Z)); TG(18:1(11Z)/20:2n6/20:5(5Z,8Z,11Z,14Z,17Z)); TG(18:1(11Z)/20:2n6/22:5(7Z,10Z,13Z,16Z,19Z)); TG(18:1(11Z)/20:2n6/22:6(4Z,7Z,10Z,13Z,16Z,19Z)); TG(18:1(11Z)/20:2n6/O-18:0); TG(18:1(11Z)/20:3n6/18:1(11Z)); TG(18:1(11Z)/20:3n6/18:1(9Z)); TG(18:1(11Z)/20:3n6/20:1(11Z)); TG(18:1(11Z)/20:3n6/20:3(5Z,8Z,11Z)); TG(18:1(11Z)/20:3n6/22:1(13Z)); TG(18:1(11Z)/20:3n6/24:1(15Z)); TG(18:1(11Z)/20:3n6/18:2(9Z,12Z)); TG(18:1(11Z)/20:3n6/18:3(6Z,9Z,12Z)); TG(18:1(11Z)/20:3n6/20:2n6); TG(18:1(11Z)/20:3n6/20:3n6); TG(18:1(11Z)/20:3n6/20:4(5Z,8Z,11Z,14Z)); TG(18:1(11Z)/20:3n6/22:2(13Z,16Z)); TG(18:1(11Z)/20:3n6/22:4(7Z,10Z,13Z,16Z)); TG(18:1(11Z)/20:3n6/22:5(4Z,7Z,10Z,13Z,16Z)); TG(18:1(11Z)/20:3n6/18:3(9Z,12Z,15Z)); TG(18:1(11Z)/20:3n6/18:4(6Z,9Z,12Z,15Z)); TG(18:1(11Z)/20:3n6/20:4(8Z,11Z,14Z,17Z)); TG(18:1(11Z)/20:3n6/20:5(5Z,8Z,11Z,14Z,17Z)); TG(18:1(11Z)/20:3n6/22:5(7Z,10Z,13Z,16Z,19Z)); TG(18:1(11Z)/20:3n6/22:6(4Z,7Z,10Z,13Z,16Z,19Z)); TG(18:1(11Z)/20:3n6/O-18:0); TG(18:1(11Z)/20:4(5Z,8Z,11Z,14Z)/18:1(11Z)); TG(18:1(11Z)/20:4(5Z,8Z,11Z,14Z)/18:1(9Z)); TG(18:1(11Z)/20:4(5Z,8Z,11Z,14Z)/20:1(11Z)); TG(18:1(11Z)/20:4(5Z,8Z,11Z,14Z)/20:3(5Z,8Z,11Z)); TG(18:1(11Z)/20:4(5Z,8Z,11Z,14Z)/22:1(13Z)); TG(18:1(11Z)/20:4(5Z,8Z,11Z,14Z)/24:1(15Z)); TG(18:1(11Z)/20:4(5Z,8Z,11Z,14Z)/18:2(9Z,12Z)); TG(18:1(11Z)/20:4(5Z,8Z,11Z,14Z)/18:3(6Z,9Z,12Z)); TG(18:1(11Z)/20:4(5Z,8Z,11Z,14Z)/20:2n6); TG(18:1(11Z)/20:4(5Z,8Z,11Z,14Z)/20:3n6); TG(18:1(11Z)/20:4(5Z,8Z,11Z,14Z)/20:4(5Z,8Z,11Z,14Z)); TG(18:1(11Z)/20:4(5Z,8Z,11Z,14Z)/22:2(13Z,16Z)); TG(18:1(11Z)/20:4(5Z,8Z,11Z,14Z)/22:4(7Z,10Z,13Z,16Z)); TG(18:1(11Z)/20:4(5Z,8Z,11Z,14Z)/22:5(4Z,7Z,10Z,13Z,16Z)); TG(18:1(11Z)/20:4(5Z,8Z,11Z,14Z)/18:3(9Z,12Z,15Z)); TG(18:1(11Z)/20:4(5Z,8Z,11Z,14Z)/18:4(6Z,9Z,12Z,15Z)); TG(18:1(11Z)/20:4(5Z,8Z,11Z,14Z)/20:4(8Z,11Z,14Z,17Z)); TG(18:1(11Z)/20:4(5Z,8Z,11Z,14Z)/20:5(5Z,8Z,11Z,14Z,17Z)); TG(18:1(11Z)/20:4(5Z,8Z,11Z,14Z)/22:5(7Z,10Z,13Z,16Z,19Z)); TG(18:1(11Z)/20:4(5Z,8Z,11Z,14Z)/22:6(4Z,7Z,10Z,13Z,16Z,19Z)); TG(18:1(11Z)/20:4(5Z,8Z,11Z,14Z)/O-18:0); TG(18:1(11Z)/22:2(13Z,16Z)/18:1(11Z)); TG(18:1(11Z)/22:2(13Z,16Z)/18:1(9Z)); TG(18:1(11Z)/22:2(13Z,16Z)/20:1(11Z)); TG(18:1(11Z)/22:2(13Z,16Z)/20:3(5Z,8Z,11Z)); TG(18:1(11Z)/22:2(13Z,16Z)/22:1(13Z)); TG(18:1(11Z)/22:2(13Z,16Z)/24:1(15Z)); TG(18:1(11Z)/22:2(13Z,16Z)/18:2(9Z,12Z)); TG(18:1(11Z)/22:2(13Z,16Z)/18:3(6Z,9Z,12Z)); TG(18:1(11Z)/22:2(13Z,16Z)/20:2n6); TG(18:1(11Z)/22:2(13Z,16Z)/20:3n6); TG(18:1(11Z)/22:2(13Z,16Z)/20:4(5Z,8Z,11Z,14Z)); TG(18:1(11Z)/22:2(13Z,16Z)/22:2(13Z,16Z)); TG(18:1(11Z)/22:2(13Z,16Z)/22:4(7Z,10Z,13Z,16Z)); TG(18:1(11Z)/22:2(13Z,16Z)/22:5(4Z,7Z,10Z,13Z,16Z)); TG(18:1(11Z)/22:2(13Z,16Z)/18:3(9Z,12Z,15Z)); TG(18:1(11Z)/22:2(13Z,16Z)/18:4(6Z,9Z,12Z,15Z)); TG(18:1(11Z)/22:2(13Z,16Z)/20:4(8Z,11Z,14Z,17Z)); TG(18:1(11Z)/22:2(13Z,16Z)/20:5(5Z,8Z,11Z,14Z,17Z)); TG(18:1(11Z)/22:2(13Z,16Z)/22:5(7Z,10Z,13Z,16Z,19Z)); TG(18:1(11Z)/22:2(13Z,16Z)/22:6(4Z,7Z,10Z,13Z,16Z,19Z)); TG(18:1(11Z)/22:2(13Z,16Z)/O-18:0); TG(18:1(11Z)/22:4(7Z,10Z,13Z,16Z)/18:1(11Z)); TG(18:1(11Z)/22:4(7Z,10Z,13Z,16Z)/18:1(9Z)); TG(18:1(11Z)/22:4(7Z,10Z,13Z,16Z)/20:1(11Z)); TG(18:1(11Z)/22:4(7Z,10Z,13Z,16Z)/20:3(5Z,8Z,11Z)); TG(18:1(11Z)/22:4(7Z,10Z,13Z,16Z)/22:1(13Z)); TG(18:1(11Z)/22:4(7Z,10Z,13Z,16Z)/24:1(15Z)); TG(18:1(11Z)/22:4(7Z,10Z,13Z,16Z)/18:2(9Z,12Z)); TG(18:1(11Z)/22:4(7Z,10Z,13Z,16Z)/18:3(6Z,9Z,12Z)); TG(18:1(11Z)/22:4(7Z,10Z,13Z,16Z)/20:2n6); TG(18:1(11Z)/22:4(7Z,10Z,13Z,16Z)/20:3n6); TG(18:1(11Z)/22:4(7Z,10Z,13Z,16Z)/20:4(5Z,8Z,11Z,14Z)); TG(18:1(11Z)/22:4(7Z,10Z,13Z,16Z)/22:2(13Z,16Z)); TG(18:1(11Z)/22:4(7Z,10Z,13Z,16Z)/22:4(7Z,10Z,13Z,16Z)); TG(18:1(11Z)/22:4(7Z,10Z,13Z,16Z)/22:5(4Z,7Z,10Z,13Z,16Z)); TG(18:1(11Z)/22:4(7Z,10Z,13Z,16Z)/18:3(9Z,12Z,15Z)); TG(18:1(11Z)/22:4(7Z,10Z,13Z,16Z)/18:4(6Z,9Z,12Z,15Z)); TG(18:1(11Z)/22:4(7Z,10Z,13Z,16Z)/20:4(8Z,11Z,14Z,17Z)); TG(18:1(11Z)/22:4(7Z,10Z,13Z,16Z)/20:5(5Z,8Z,11Z,14Z,17Z)); TG(18:1(11Z)/22:4(7Z,10Z,13Z,16Z)/22:5(7Z,10Z,13Z,16Z,19Z)); TG(18:1(11Z)/22:4(7Z,10Z,13Z,16Z)/22:6(4Z,7Z,10Z,13Z,16Z,19Z)); TG(18:1(11Z)/22:4(7Z,10Z,13Z,16Z)/O-18:0); TG(18:1(11Z)/22:5(4Z,7Z,10Z,13Z,16Z)/18:1(11Z)); TG(18:1(11Z)/22:5(4Z,7Z,10Z,13Z,16Z)/18:1(9Z)); TG(18:1(11Z)/22:5(4Z,7Z,10Z,13Z,16Z)/20:1(11Z)); TG(18:1(11Z)/22:5(4Z,7Z,10Z,13Z,16Z)/20:3(5Z,8Z,11Z)); TG(18:1(11Z)/22:5(4Z,7Z,10Z,13Z,16Z)/22:1(13Z)); TG(18:1(11Z)/22:5(4Z,7Z,10Z,13Z,16Z)/24:1(15Z)); TG(18:1(11Z)/22:5(4Z,7Z,10Z,13Z,16Z)/18:2(9Z,12Z)); TG(18:1(11Z)/22:5(4Z,7Z,10Z,13Z,16Z)/18:3(6Z,9Z,12Z)); TG(18:1(11Z)/22:5(4Z,7Z,10Z,13Z,16Z)/20:2n6); TG(18:1(11Z)/22:5(4Z,7Z,10Z,13Z,16Z)/20:3n6); TG(18:1(11Z)/22:5(4Z,7Z,10Z,13Z,16Z)/20:4(5Z,8Z,11Z,14Z)); TG(18:1(11Z)/22:5(4Z,7Z,10Z,13Z,16Z)/22:2(13Z,16Z)); TG(18:1(11Z)/22:5(4Z,7Z,10Z,13Z,16Z)/22:4(7Z,10Z,13Z,16Z)); TG(18:1(11Z)/22:5(4Z,7Z,10Z,13Z,16Z)/22:5(4Z,7Z,10Z,13Z,16Z)); TG(18:1(11Z)/22:5(4Z,7Z,10Z,13Z,16Z)/18:3(9Z,12Z,15Z)); TG(18:1(11Z)/22:5(4Z,7Z,10Z,13Z,16Z)/18:4(6Z,9Z,12Z,15Z)); TG(18:1(11Z)/22:5(4Z,7Z,10Z,13Z,16Z)/20:4(8Z,11Z,14Z,17Z)); TG(18:1(11Z)/22:5(4Z,7Z,10Z,13Z,16Z)/20:5(5Z,8Z,11Z,14Z,17Z)); TG(18:1(11Z)/22:5(4Z,7Z,10Z,13Z,16Z)/22:5(7Z,10Z,13Z,16Z,19Z)); TG(18:1(11Z)/22:5(4Z,7Z,10Z,13Z,16Z)/22:6(4Z,7Z,10Z,13Z,16Z,19Z)); TG(18:1(11Z)/22:5(4Z,7Z,10Z,13Z,16Z)/O-18:0); TG(18:1(11Z)/18:3(9Z,12Z,15Z)/18:1(11Z)); TG(18:1(11Z)/18:3(9Z,12Z,15Z)/18:1(9Z)); TG(18:1(11Z)/18:3(9Z,12Z,15Z)/20:1(11Z)); TG(18:1(11Z)/18:3(9Z,12Z,15Z)/20:3(5Z,8Z,11Z)); TG(18:1(11Z)/18:3(9Z,12Z,15Z)/22:1(13Z)); TG(18:1(11Z)/18:3(9Z,12Z,15Z)/24:1(15Z)); TG(18:1(11Z)/18:3(9Z,12Z,15Z)/18:2(9Z,12Z)); TG(18:1(11Z)/18:3(9Z,12Z,15Z)/18:3(6Z,9Z,12Z)); TG(18:1(11Z)/18:3(9Z,12Z,15Z)/20:2n6); TG(18:1(11Z)/18:3(9Z,12Z,15Z)/20:3n6); TG(18:1(11Z)/18:3(9Z,12Z,15Z)/20:4(5Z,8Z,11Z,14Z)); TG(18:1(11Z)/18:3(9Z,12Z,15Z)/22:2(13Z,16Z)); TG(18:1(11Z)/18:3(9Z,12Z,15Z)/22:4(7Z,10Z,13Z,16Z)); TG(18:1(11Z)/18:3(9Z,12Z,15Z)/22:5(4Z,7Z,10Z,13Z,16Z)); TG(18:1(11Z)/18:3(9Z,12Z,15Z)/18:3(9Z,12Z,15Z)); TG(18:1(11Z)/18:3(9Z,12Z,15Z)/18:4(6Z,9Z,12Z,15Z)); TG(18:1(11Z)/18:3(9Z,12Z,15Z)/20:4(8Z,11Z,14Z,17Z)); TG(18:1(11Z)/18:3(9Z,12Z,15Z)/20:5(5Z,8Z,11Z,14Z,17Z)); TG(18:1(11Z)/18:3(9Z,12Z,15Z)/22:5(7Z,10Z,13Z,16Z,19Z)); TG(18:1(11Z)/18:3(9Z,12Z,15Z)/22:6(4Z,7Z,10Z,13Z,16Z,19Z)); TG(18:1(11Z)/18:3(9Z,12Z,15Z)/O-18:0); TG(18:1(11Z)/18:4(6Z,9Z,12Z,15Z)/18:1(11Z)); TG(18:1(11Z)/18:4(6Z,9Z,12Z,15Z)/18:1(9Z)); TG(18:1(11Z)/18:4(6Z,9Z,12Z,15Z)/20:1(11Z)); TG(18:1(11Z)/18:4(6Z,9Z,12Z,15Z)/20:3(5Z,8Z,11Z)); TG(18:1(11Z)/18:4(6Z,9Z,12Z,15Z)/22:1(13Z)); TG(18:1(11Z)/18:4(6Z,9Z,12Z,15Z)/24:1(15Z)); TG(18:1(11Z)/18:4(6Z,9Z,12Z,15Z)/18:2(9Z,12Z)); TG(18:1(11Z)/18:4(6Z,9Z,12Z,15Z)/18:3(6Z,9Z,12Z)); TG(18:1(11Z)/18:4(6Z,9Z,12Z,15Z)/20:2n6); TG(18:1(11Z)/18:4(6Z,9Z,12Z,15Z)/20:3n6); TG(18:1(11Z)/18:4(6Z,9Z,12Z,15Z)/20:4(5Z,8Z,11Z,14Z)); TG(18:1(11Z)/18:4(6Z,9Z,12Z,15Z)/22:2(13Z,16Z)); TG(18:1(11Z)/18:4(6Z,9Z,12Z,15Z)/22:4(7Z,10Z,13Z,16Z)); TG(18:1(11Z)/18:4(6Z,9Z,12Z,15Z)/22:5(4Z,7Z,10Z,13Z,16Z)); TG(18:1(11Z)/18:4(6Z,9Z,12Z,15Z)/18:3(9Z,12Z,15Z)); TG(18:1(11Z)/18:4(6Z,9Z,12Z,15Z)/18:4(6Z,9Z,12Z,15Z)); TG(18:1(11Z)/18:4(6Z,9Z,12Z,15Z)/20:4(8Z,11Z,14Z,17Z)); TG(18:1(11Z)/18:4(6Z,9Z,12Z,15Z)/20:5(5Z,8Z,11Z,14Z,17Z)); TG(18:1(11Z)/18:4(6Z,9Z,12Z,15Z)/22:5(7Z,10Z,13Z,16Z,19Z)); TG(18:1(11Z)/18:4(6Z,9Z,12Z,15Z)/22:6(4Z,7Z,10Z,13Z,16Z,19Z)); TG(18:1(11Z)/18:4(6Z,9Z,12Z,15Z)/O-18:0); TG(18:1(11Z)/20:4(8Z,11Z,14Z,17Z)/18:1(11Z)); TG(18:1(11Z)/20:4(8Z,11Z,14Z,17Z)/18:1(9Z)); TG(18:1(11Z)/20:4(8Z,11Z,14Z,17Z)/20:1(11Z)); TG(18:1(11Z)/20:4(8Z,11Z,14Z,17Z)/20:3(5Z,8Z,11Z)); TG(18:1(11Z)/20:4(8Z,11Z,14Z,17Z)/22:1(13Z)); TG(18:1(11Z)/20:4(8Z,11Z,14Z,17Z)/24:1(15Z)); TG(18:1(11Z)/20:4(8Z,11Z,14Z,17Z)/18:2(9Z,12Z)); TG(18:1(11Z)/20:4(8Z,11Z,14Z,17Z)/18:3(6Z,9Z,12Z)); TG(18:1(11Z)/20:4(8Z,11Z,14Z,17Z)/20:2n6); TG(18:1(11Z)/20:4(8Z,11Z,14Z,17Z)/20:3n6); TG(18:1(11Z)/20:4(8Z,11Z,14Z,17Z)/20:4(5Z,8Z,11Z,14Z)); TG(18:1(11Z)/20:4(8Z,11Z,14Z,17Z)/22:2(13Z,16Z)); TG(18:1(11Z)/20:4(8Z,11Z,14Z,17Z)/22:4(7Z,10Z,13Z,16Z)); TG(18:1(11Z)/20:4(8Z,11Z,14Z,17Z)/22:5(4Z,7Z,10Z,13Z,16Z)); TG(18:1(11Z)/20:4(8Z,11Z,14Z,17Z)/18:3(9Z,12Z,15Z)); TG(18:1(11Z)/20:4(8Z,11Z,14Z,17Z)/18:4(6Z,9Z,12Z,15Z))